A KEGG organism pathway
Organism: Rhodococcoides fascians PBTS 2 (Prokaryotes > Bacteria > Actinomycetota > Rhodococcoides)
The steps and any description are KEGG's general ones. This genome's genes are matched to them by orthology.

Reactions
* 3-Hydroxy-L-kynurenine => 3-Hydroxyanthranilate. 3-Hydroxy-L-kynurenine + H2O <=> 3-Hydroxyanthranilate + L-Alanine (R02668, EC 3.7.1.3). Catalysed by kynureninase: kynU (A3Q41_01082).
* 3-Hydroxyanthranilate => Cinnavalininate. 2 3-Hydroxyanthranilate + 4 Oxygen <=> Cinnavalininate + 2 Superoxide + 2 Hydrogen peroxide + 2 H+ (R02670, EC 1.11.1.21, 1.11.1.6). Catalysed by catalase: katA (A3Q41_00994), katE (A3Q41_02073); catalase-peroxidase: katG2 (A3Q41_02392), katG (A3Q41_03036).
* Indole-3-acetaldehyde => Indole-3-acetate. Indole-3-acetaldehyde + NAD+ + H2O <=> Indole-3-acetate + NADH + H+ (R02678, EC 1.2.1.3). Catalysed by aldehyde dehydrogenase (NAD+): styD_2 (A3Q41_02910).
* (Indol-3-yl)acetamide => Indole-3-acetate. (Indol-3-yl)acetamide + H2O <=> Indole-3-acetate + Ammonia (R03096, EC 3.5.1.4). Catalysed by amidase: nylA (A3Q41_01188), gatA_1 (A3Q41_02373), aam_1 (A3Q41_02380), gatA_2 (A3Q41_02934), amiA2 (A3Q41_04444), aam_2 (A3Q41_04741), aam_4 (A3Q41_04767).
* L-Formylkynurenine => Formylanthranilate. L-Formylkynurenine + H2O <=> Formylanthranilate + L-Alanine (R03936, EC 3.7.1.3). Catalysed by kynureninase: kynU.
* L-Kynurenine => Anthranilate. L-Kynurenine + H2O <=> Anthranilate + L-Alanine (R00987, EC 3.7.1.3). Catalysed by kynureninase: kynU.
* 3-Hydroxykynurenamine => 4,8-Dihydroxyquinoline. 3-Hydroxykynurenamine + Oxygen <=> 4,8-Dihydroxyquinoline + Ammonia + Hydrogen peroxide (R04907, EC 1.4.3.4). Catalysed by monoamine oxidase: puo_1 (A3Q41_01203).
* 2-Oxoadipate => Glutaryl-CoA. 2-Oxoadipate + CoA + NAD+ <=> Glutaryl-CoA + CO2 + NADH + H+ (R01933, EC 1.2.1.-). Catalysed by dihydrolipoyl dehydrogenase: lpdC (A3Q41_00638), pdhD (A3Q41_01139).
* Glutaryl-CoA => Crotonoyl-CoA. Glutaryl-CoA + Electron-transferring flavoprotein <=> Crotonoyl-CoA + Reduced electron-transferring flavoprotein + CO2 (R02488, EC 1.3.8.6). Catalysed by glutaryl-CoA dehydrogenase: acdA_5 (A3Q41_03096), acdA_6 (A3Q41_03279).
* Crotonoyl-CoA => (S)-3-Hydroxybutanoyl-CoA. (S)-3-Hydroxybutanoyl-CoA <=> Crotonoyl-CoA + H2O (R03026, EC 4.2.1.17). Catalysed by enoyl-CoA hydratase: echA8_1 (A3Q41_00075), A3Q41_03502; 3-hydroxyacyl-CoA dehydrogenase / enoyl-CoA hydratase / 3-hydroxybutyryl-CoA epimerase: fadJ_1 (A3Q41_01035), fadJ_2 (A3Q41_01197), fadJ_3 (A3Q41_02347).
* (S)-3-Hydroxybutanoyl-CoA => Acetoacetyl-CoA. (S)-3-Hydroxybutanoyl-CoA + NAD+ <=> Acetoacetyl-CoA + NADH + H+ (R01975, EC 1.1.1.35). Catalysed by 3-hydroxyacyl-CoA dehydrogenase / enoyl-CoA hydratase / 3-hydroxybutyryl-CoA epimerase: fadJ_1, fadJ_2, fadJ_3.
* Acetoacetyl-CoA => Acetyl-CoA. 2 Acetyl-CoA <=> CoA + Acetoacetyl-CoA (R00238, EC 2.3.1.9). Catalysed by acetyl-CoA C-acetyltransferase: A3Q41_00363, fadA_1 (A3Q41_01036), A3Q41_01228, fadI (A3Q41_01972), fadA_3 (A3Q41_02247), fadA_4 (A3Q41_02348), fadA_5 (A3Q41_03093), pcaF (A3Q41_04524), A3Q41_04658.
* 5-Hydroxykynurenamine => 4,6-Dihydroxyquinoline. 5-Hydroxykynurenamine + H2O + Oxygen <=> 4,6-Dihydroxyquinoline + Ammonia + Hydrogen peroxide + H2O (R04908, EC 1.4.3.4). Catalysed by monoamine oxidase: puo_1.
* Serotonin => 5-Hydroxyindoleacetaldehyde. Serotonin + H2O + Oxygen <=> 5-Hydroxyindoleacetaldehyde + Ammonia + Hydrogen peroxide (R02908, EC 1.4.3.4). Catalysed by monoamine oxidase: puo_1.
* 5-Hydroxyindoleacetaldehyde => 5-Hydroxyindoleacetate. 5-Hydroxyindoleacetaldehyde + NAD+ + H2O <=> 5-Hydroxyindoleacetate + H+ + NADH (R04903, EC 1.2.1.3). Catalysed by aldehyde dehydrogenase (NAD+): styD_2.
* Tryptamine => Indole-3-acetaldehyde. Tryptamine + H2O + Oxygen <=> Indole-3-acetaldehyde + Ammonia + Hydrogen peroxide (R02173, EC 1.4.3.4). Catalysed by monoamine oxidase: puo_1.

Name of this pathway: Tryptophan metabolism - Rhodococcoides fascians PBTS 2
KEGG pathway rhs00380
Class: Metabolism > Amino acid metabolism
